2775506928_genes (wtscott31/megasphaera-mjr8396c-gem): Exchange and demand reactions
Organism: an organism or community that the file does not name
165 reactions.

Boundary reactions, extracellular space, both ways: Phosphate; D-Glucose; Mn2+; Zn2+; L-Lysine; L-Aspartate; Sulfate; L-Histidine; Co2+; fe3; H+; Na+; L-Methionine; BIOT; L-Cysteine; NH3; Acetate; Ca2+; Cu2+; Fe2+; Glycine; K+; L-Lactate; Mg; H2O; CO2; Cl-; Thiamin; Riboflavin; Nicotinamide; PAN.

Boundary reactions, extracellular space, leaves the system: L-Glutamate; Heme; L-Arginine; L-Glutamine; Ornithine; Glycerol-3-phosphate; Choline; Putrescine; L-Proline; L-Valine; L-Threonine; Maltose; L-Arabinose; Ni2+; Spermidine; H2S2O3; Ferrichrome; Uracil; XAN; Guanosine; L-Malate; L-Alanine; L-Leucine; L-Isoleucine; L-Tyrosine; L-Phenylalanine; L-Serine; Pyruvate; Glycolate; N-Acetyl-D-glucosamine; D-Alanine; Arsenite; L-Asparagine; Cd2+; Formate; D-Fructose; Fumarate; GABA; Galactose; GLUM; GLCN; D-Glucarate; Glycerol; L-Inositol; LACT; Amylotriose; Melibiose; D-Mannitol; Molybdate; Puromycin; L-Rhamnose; Sorbitol; D-Serine; Succinate; Sucrose; L-Tryptophan; Xylose; D-Lactate; D-Galactonate; Hg2+; L-Idonate; Maltotetraose; S-Adenosyl-L-methionine; Pb; D-Arabinose; Maltoheptaose; TRHL; Maltodextrin; Benzoate; Xylitol; Taurine; Itaconate; Agmatine; CELB; Oxalate; D-Mannose; Stachyose; Clavulanate; GTP; Deoxycholate; beta-Lactose; Lacto-N-biose; Folate; Maltotridecaose-e0; Maltooctaose-e0; Maltohexaose-e0; Maltoundecaose-e0; 6-deoxy-6-sulfo-D-glucopyranose; (S)-2,3-Dihydroxypropane-1-sulfonate-e0; O2; 5-Methylthio-D-ribose; Propionate; Urea; (R)-1,2-Propanediol; 1,2-Propanediol; Acetaldehyde; HCN; DMSO; Methyl sulfide; Ethanol; Formaldehyde; D-Glyceraldehyde; H2O2; H2S; H2; indol; Nitrous oxide; NO; Propanal; (CH3)3NO; MTTL; Methane; CO; Methanol; N2; hn; n-Butanol; Acetone; 1,3-Propanediol; Skatole; Butyrate; Inosine; D-Galacturonate; Neu5Ac; D-Ribose; NAD; 2-Oxoglutarate; Adenosine; Cytosine; Cytidine; Xanthosine; kdo2-lipid a.

Boundary reactions, cytosol, leaves the system: p-Cresol; Biomass.